AGORA2 Shigella sonnei str Moseley, a genome-scale metabolic model of Shigella sonnei str Moseley: subsystems with one or two reactions

Carbon fixation pathways in prokaryotes
- 3-hydroxypropanoyl-CoA(4-) ⇌ Water + acryloyl-CoA(4-) in the cytosol. 3-Hydroxypropionyl-CoA hydro-lyase, encoded by BE03_RS02715 or BE03_RS10800.

Aminobenzoate degradation
- 4-nitrophenyl phosphate(2-) + Water → proton + hydrogenphosphate + 4-Hydroxynitrobenzene, p-Nitrophenol in the cytosol. 4-Nitrophenyl phosphate phosphohydrolase (EC 3.1.3.1, 3.1.3.2, 3.1.3.41), encoded by BE03_RS21105.
- Benzamide + Water → benzoate + Ammonium in the cytosol. Acylamide aminohydrolase (EC 3.5.1.4), encoded by BE03_RS21610.

Beta-alanine metabolism
- 4-Aminobutanal + Water + Nicotinamide adenine dinucleotide → 4-Aminobutanoate + 2 proton + Nicotinamide adenine dinucleotide - reduced in the cytosol. Aminobutyraldehyde Dehydrogenase (EC 1.2.1.-, 1.2.1.19, 1.2.1.3), encoded by BE03_RS14140.
- L-aspartate + proton → beta-alanine + Carbon dioxide in the cytosol. Aspartate 1-Decarboxylase (EC 4.1.1.11, 4.1.1.15), encoded by 754077.4.294.peg.

Transport, extracellular
- Benzamide [extracellular space] ⇌ Benzamide [periplasm]. Benzamide diffusion extracellular to periplasm, no gene assigned.

Biosynthesis of siderophore group nonribosomal peptides
- Water + Isochorismate → 2,3-Dihydro-2,3-dihydroxybenzoate + Pyruvate in the cytosol. isochorismatase (EC 3.3.2.1), encoded by BE03_RS20155.
- 2,3-Dihydro-2,3-dihydroxybenzoate + Nicotinamide adenine dinucleotide ⇌ 2,3-Dihydroxybenzoate + proton + Nicotinamide adenine dinucleotide - reduced in the cytosol. 2,3-dihydro-2,3-dihydroxybenzoate dehydrogenase (EC 1.3.1.28), encoded by BE03_RS20150.

Nucleotide sugar metabolism
- dTTP + D-Glucose 1-phosphate + proton → dTDP-glucose(2-) + Diphosphate in the cytosol. Glucose-1-Phosphate Thymidylyltransferase (EC 2.7.7.24), encoded by BE03_RS03015.
- dTDP-glucose(2-) → dTDP-4-dehydro-6-deoxy-alpha-D-glucose(2-) + Water in the cytosol. DTDPglucose 4, 6-Dehydratase (EC 4.2.1.46), encoded by BE03_RS03020.

Heparan sulfate degradation
- Water + Lactulose → D-Fructose + D-Galactose in the cytosol. B-galactosidase (Lactulose), encoded by 754077.4.501_12.peg.

tRNA Charging
- L-Glutamyl-tRNA(Glu) + proton + Nicotinamide adenine dinucleotide phosphate - reduced → L-Glutamate 1-semialdehyde + Nicotinamide adenine dinucleotide phosphate + tRNA (Glu) in the cytosol. glutamyl-tRNA reductase (EC 1.2.1.70), encoded by BE03_RS12785.
- ATP + L-glutamate + tRNA (Glu) → AMP + L-Glutamyl-tRNA(Glu) + Diphosphate in the cytosol. Glutamyl-tRNA synthetase (EC 6.1.1.17), encoded by BE03_RS10350.

Miscellaneous
- Carbon dioxide + Water ⇌ proton + Bicarbonate in the cytosol. Carboxylic Acid Dissociation (EC 4.2.1.1), encoded by BE03_RS22210.

Squalene and cholesterol synthesis
- Isopentenyl diphosphate ⇌ Dimethylallyl diphosphate in the cytosol. Isopentenyl-Diphosphate D-Isomerase (EC 5.3.3.2), encoded by BE03_RS07585.

Nitrogen metabolism
- Nicotinamide adenine dinucleotide - reduced + 2 Nitric oxide + 2 O2 → proton + Nicotinamide adenine dinucleotide + 2 Nitrate in the cytosol. nitric oxide dioxygenase (EC 1.14.12.17), encoded by 754077.4.3304_88.peg.
- Nicotinamide adenine dinucleotide phosphate - reduced + 2 Nitric oxide + 2 O2 → proton + Nicotinamide adenine dinucleotide phosphate + 2 Nitrate in the cytosol. nitric oxide dioxygenase (EC 1.14.12.17), encoded by 754077.4.3304_88.peg.

Oxidative phosphorylation
- Water + Diphosphate → proton + 2 hydrogenphosphate in the cytosol. Inorganic Diphosphatase (EC 3.6.1.1), encoded by BE03_RS00315.

Lipoate metabolism
- ATP + Lipoate ⇌ lipoyl-AMP(1-) + Diphosphate in the cytosol. RE1944 (EC 2.3.1.65), encoded by BE03_RS22900 or BE03_RS22905.

Selenoamino acid metabolism
- ATP + Water + Selenide → AMP + hydrogenphosphate + Selenophosphate in the cytosol. Selenophosphate Synthase (EC 2.7.9.3), encoded by BE03_RS15935.

Naphthalene degradation
- Naphthyl-2-methyl-succinic acid + Succinyl-CoA ⇌ Naphthyl-2-methyl-succinyl-CoA + Succinate in the cytosol. Acetyl-CoA:acetoacetyl-CoA transferase, alpha subunit (EC 2.8.3.8) (EC 2.8.3.-), encoded by (BE03_RS11375 or BE03_RS15360) and (BE03_RS11380 or BE03_RS15360).